L-isoleucine biosynthesis IV in an organism or community that the file does not name
Subsystem of GCA_001729785.1 (dienerlab/2026_strain_course), a genome-scale metabolic model of an organism or community that the file does not name. It holds 18 reactions and 14 genes.

reaction | equation | compartment | EC | gene rule | PMID
Propanoate:CoA ligase (AMP-forming) | ATP + CoA + Propionate -> PPi + H+ + AMP + Propionyl-CoA | cytosol | 6.2.1.17 | CP017183_1_319 | -
L-Leucine:2-oxoglutarate aminotransferase | 2-Oxoglutarate + L-Leucine <-> L-Glutamate + 4MOP | cytosol | 2.6.1.6, 2.6.1.42 | CP017183_1_1460 or CP017183_1_300 or CP017183_1_4165 | -
L-Valine:2-oxoglutarate aminotransferase | 2-Oxoglutarate + L-Valine <-> L-Glutamate + 3-Methyl-2-oxobutanoate | cytosol | 2.6.1.6, 2.6.1.42 | CP017183_1_1460 or CP017183_1_300 or CP017183_1_4165 | -
L-Isoleucine:2-oxoglutarate aminotransferase | 2-Oxoglutarate + L-Isoleucine <-> L-Glutamate + 3MOP | cytosol | 2.6.1.6, 2.6.1.42 | CP017183_1_1460 or CP017183_1_300 or CP017183_1_4165 | -
2,3-Dihydroxy-3-methylbutanoate hydro-lyase | 2,3-Dihydroxy-isovalerate -> H2O + 3-Methyl-2-oxobutanoate | cytosol | 4.2.1.9 | CP017183_1_2594 or CP017183_1_4164 or CP017183_1_487 | -
ATP:propanoate adenylyltransferase | ATP + Propionate -> PPi + Propionyladenylate | cytosol | 6.2.1.17 | CP017183_1_319 | -
Propionyladenylate:CoA propionyltransferase | CoA + Propionyladenylate -> H+ + AMP + Propionyl-CoA | cytosol | 6.2.1.17 | CP017183_1_319 | -
(R)-2,3-Dihydroxy-3-methylbutanoate hydro-lyase | (2R)-2,3-dihydroxy-3-methylbutanoate -> H2O + 3-Methyl-2-oxobutanoate | cytosol | 4.2.1.9 | CP017183_1_2594 or CP017183_1_4164 or CP017183_1_487 | -
pyruvate:pyruvate acetaldehydetransferase (decarboxylating) | H+ + 2 Pyruvate -> CO2 + ALCTT | cytosol | 2.2.1.6 | (CP017183_1_1095 or CP017183_1_1407 or CP017183_1_34 or CP017183_1_4167 or CP017183_1_692) and CP017183_1_693 | -
2-Acetolactate pyruvate-lyase (carboxylating) | ALCTT + TPP <-> Pyruvate + 2-Hydroxyethyl-ThPP | cytosol | 2.2.1.6 | (CP017183_1_1095 or CP017183_1_1407 or CP017183_1_34 or CP017183_1_4167 or CP017183_1_692) and CP017183_1_693 | -
pyruvate:thiamin diphosphate acetaldehydetransferase (decarboxylating) | H+ + Pyruvate + TPP -> CO2 + 2-Hydroxyethyl-ThPP | cytosol | 2.2.1.6 | (CP017183_1_1095 or CP017183_1_1407 or CP017183_1_34 or CP017183_1_4167 or CP017183_1_692) and CP017183_1_693 | -
(S)-2-Aceto-2-hydroxybutanoate pyruvate-lyase (carboxylating) | 2-Hydroxyethyl-ThPP + 2-Oxobutyrate <-> TPP + 2-Aceto-2-hydroxybutanoate | cytosol | 2.2.1.6 | (CP017183_1_1095 or CP017183_1_1407 or CP017183_1_34 or CP017183_1_4167 or CP017183_1_692) and CP017183_1_693 | -
(S)-2-Acetolactate pyruvate-lyase (carboxylating) | TPP + (2S)-2-hydroxy-2-methyl-3-oxobutanoate <-> Pyruvate + 2-Hydroxyethyl-ThPP | cytosol | 2.2.1.6 | (CP017183_1_1095 or CP017183_1_1407 or CP017183_1_34 or CP017183_1_4167 or CP017183_1_692) and CP017183_1_693 | -
pyruvate:2-oxobutanoate acetaldehydetransferase (decarboxylating) | H+ + Pyruvate + 2-Oxobutyrate -> CO2 + 2-Aceto-2-hydroxybutanoate | cytosol | 2.2.1.6 | (CP017183_1_1095 or CP017183_1_1407 or CP017183_1_34 or CP017183_1_4167 or CP017183_1_692) and CP017183_1_693 | -
ketol-acid reductoisomerase (2-Acetolactate) | H+ + NADPH + 2-Aceto-2-hydroxybutanoate <-> NADP + 2,3-Dihydroxy-3-methylvalerate | cytosol | 1.1.1.86 | CP017183_1_4161 | -
(R)-2,3-Dihydroxy-3-methylpentanoate hydro-lyase | 2,3-Dihydroxy-3-methylvalerate -> H2O + 3MOP | cytosol | 4.2.1.9 | CP017183_1_2594 or CP017183_1_4164 or CP017183_1_487 | -
dihydroxy-acid dehydratase (2,3-dihydroxy-3-methylpentanoate) | 2,3-Dihydroxy-3-methylvalerate -> H2O + (R)-2-Oxo-3-methylpentanoate | cytosol | 4.2.1.9 | CP017183_1_2594 or CP017183_1_4164 or CP017183_1_487 | -
pyruvate:pyruvate acetaldehydetransferase (decarboxylating) | H+ + 2 Pyruvate -> CO2 + (2S)-2-hydroxy-2-methyl-3-oxobutanoate | cytosol | 2.2.1.6 | (CP017183_1_1095 or CP017183_1_1407 or CP017183_1_34 or CP017183_1_4167 or CP017183_1_692) and CP017183_1_693 | -

Genes: CP017183_1_1095, CP017183_1_1407, CP017183_1_34, CP017183_1_4167, CP017183_1_692, CP017183_1_693, CP017183_1_319, CP017183_1_1460, CP017183_1_300, CP017183_1_4165, CP017183_1_2594, CP017183_1_4164, CP017183_1_487, CP017183_1_4161